modelPP_PHO (edkerk/pcSecYeastSpecies): Reactions with no subsystem (part 97 of 129)
Organism: Komagataella phaffii GS115
18092 reactions and 849 genes.

15662. r_PAS_chr2-2_0111_peptide_translation
   1610 H2O + 805 ATP + 805 GTP + 13 L-Tyrosyl-tRNA(Tyr) + 36 L-Alanyl-tRNA(Ala) + 19 L-Arginyl-tRNA(Arg) + 21 L-Asparaginyl-tRNA(Asn) + 8 L-Cysteinyl-tRNA(Cys) + 10 L-Glutaminyl-tRNA(Gln) + 29 Glycyl-tRNA(Gly) + 12 L-Histidyl-tRNA(His) + 30 L-Isoleucyl-tRNA(Ile) + 36 L-Leucyl-tRNA(Leu) + 25 L-Lysine-tRNA (Lys) + 5 L-Methionyl-tRNA (Met) + 16 L-Phenylalanyl-tRNA(Phe) + 17 L-Prolyl-tRNA(Pro) + 22 L-Seryl-tRNA(Ser) + 22 L-Threonyl-tRNA(Thr) + 5 L-Tryptophanyl-tRNA(Trp) + 28 L-Valyl-tRNA(Val) + 15 L-Aspartyl-tRNA(Asp) + 33 L-Glutamyl-tRNA(Glu) => 1610 H+ + 1610 Phosphate + 805 ADP + 805 GDP + 13 tRNA(Tyr) + 36 tRNA(Ala) + 19 tRNA(Arg) + 21 tRNA(Asn) + 8 tRNA(Cys) + 10 tRNA(Gln) + 29 tRNA(Gly) + 12 tRNA(His) + 30 tRNA(Ile) + 36 tRNA(Leu) + 25 tRNA(Lys) + 5 tRNA(Met) + 16 tRNA(Phe) + 17 tRNA(Pro) + 22 tRNA(Ser) + 22 tRNA(Thr) + 5 tRNA(Trp) + 28 tRNA(Val) + 15 tRNA(Asp) + 33 tRNA (Glu) + PAS_chr2-2_0111_peptide  (cytoplasm)

15663. r_PAS_chr2-2_0112_peptide_translation
   5642 H2O + 2821 ATP + 2821 GTP + 49 L-Tyrosyl-tRNA(Tyr) + 96 L-Alanyl-tRNA(Ala) + 57 L-Arginyl-tRNA(Arg) + 60 L-Asparaginyl-tRNA(Asn) + 25 L-Cysteinyl-tRNA(Cys) + 52 L-Glutaminyl-tRNA(Gln) + 110 Glycyl-tRNA(Gly) + 26 L-Histidyl-tRNA(His) + 77 L-Isoleucyl-tRNA(Ile) + 107 L-Leucyl-tRNA(Leu) + 93 L-Lysine-tRNA (Lys) + 39 L-Methionyl-tRNA (Met) + 72 L-Phenylalanyl-tRNA(Phe) + 74 L-Prolyl-tRNA(Pro) + 105 L-Seryl-tRNA(Ser) + 89 L-Threonyl-tRNA(Thr) + 11 L-Tryptophanyl-tRNA(Trp) + 101 L-Valyl-tRNA(Val) + 82 L-Aspartyl-tRNA(Asp) + 85 L-Glutamyl-tRNA(Glu) => 5642 H+ + 5642 Phosphate + 2821 ADP + 2821 GDP + 49 tRNA(Tyr) + 96 tRNA(Ala) + 57 tRNA(Arg) + 60 tRNA(Asn) + 25 tRNA(Cys) + 52 tRNA(Gln) + 110 tRNA(Gly) + 26 tRNA(His) + 77 tRNA(Ile) + 107 tRNA(Leu) + 93 tRNA(Lys) + 39 tRNA(Met) + 72 tRNA(Phe) + 74 tRNA(Pro) + 105 tRNA(Ser) + 89 tRNA(Thr) + 11 tRNA(Trp) + 101 tRNA(Val) + 82 tRNA(Asp) + 85 tRNA (Glu) + PAS_chr2-2_0112_peptide  (cytoplasm)

15664. r_PAS_chr2-2_0113_peptide_translation
   2106 H2O + 1053 ATP + 1053 GTP + 22 L-Tyrosyl-tRNA(Tyr) + 31 L-Alanyl-tRNA(Ala) + 18 L-Arginyl-tRNA(Arg) + 37 L-Asparaginyl-tRNA(Asn) + 5 L-Cysteinyl-tRNA(Cys) + 19 L-Glutaminyl-tRNA(Gln) + 36 Glycyl-tRNA(Gly) + 10 L-Histidyl-tRNA(His) + 35 L-Isoleucyl-tRNA(Ile) + 51 L-Leucyl-tRNA(Leu) + 34 L-Lysine-tRNA (Lys) + 10 L-Methionyl-tRNA (Met) + 18 L-Phenylalanyl-tRNA(Phe) + 22 L-Prolyl-tRNA(Pro) + 37 L-Seryl-tRNA(Ser) + 31 L-Threonyl-tRNA(Thr) + 4 L-Tryptophanyl-tRNA(Trp) + 38 L-Valyl-tRNA(Val) + 35 L-Aspartyl-tRNA(Asp) + 33 L-Glutamyl-tRNA(Glu) => 2106 H+ + 2106 Phosphate + 1053 ADP + 1053 GDP + 22 tRNA(Tyr) + 31 tRNA(Ala) + 18 tRNA(Arg) + 37 tRNA(Asn) + 5 tRNA(Cys) + 19 tRNA(Gln) + 36 tRNA(Gly) + 10 tRNA(His) + 35 tRNA(Ile) + 51 tRNA(Leu) + 34 tRNA(Lys) + 10 tRNA(Met) + 18 tRNA(Phe) + 22 tRNA(Pro) + 37 tRNA(Ser) + 31 tRNA(Thr) + 4 tRNA(Trp) + 38 tRNA(Val) + 35 tRNA(Asp) + 33 tRNA (Glu) + PAS_chr2-2_0113_peptide  (cytoplasm)

15665. r_PAS_chr2-2_0119_peptide_translation
   1306 H2O + 653 ATP + 653 GTP + 9 L-Tyrosyl-tRNA(Tyr) + 30 L-Alanyl-tRNA(Ala) + 18 L-Arginyl-tRNA(Arg) + 20 L-Asparaginyl-tRNA(Asn) + 3 L-Cysteinyl-tRNA(Cys) + 9 L-Glutaminyl-tRNA(Gln) + 10 Glycyl-tRNA(Gly) + 4 L-Histidyl-tRNA(His) + 15 L-Isoleucyl-tRNA(Ile) + 41 L-Leucyl-tRNA(Leu) + 23 L-Lysine-tRNA (Lys) + 7 L-Methionyl-tRNA (Met) + 9 L-Phenylalanyl-tRNA(Phe) + 11 L-Prolyl-tRNA(Pro) + 23 L-Seryl-tRNA(Ser) + 24 L-Threonyl-tRNA(Thr) + 5 L-Tryptophanyl-tRNA(Trp) + 18 L-Valyl-tRNA(Val) + 21 L-Aspartyl-tRNA(Asp) + 26 L-Glutamyl-tRNA(Glu) => 1306 H+ + 1306 Phosphate + 653 ADP + 653 GDP + 9 tRNA(Tyr) + 30 tRNA(Ala) + 18 tRNA(Arg) + 20 tRNA(Asn) + 3 tRNA(Cys) + 9 tRNA(Gln) + 10 tRNA(Gly) + 4 tRNA(His) + 15 tRNA(Ile) + 41 tRNA(Leu) + 23 tRNA(Lys) + 7 tRNA(Met) + 9 tRNA(Phe) + 11 tRNA(Pro) + 23 tRNA(Ser) + 24 tRNA(Thr) + 5 tRNA(Trp) + 18 tRNA(Val) + 21 tRNA(Asp) + 26 tRNA (Glu) + PAS_chr2-2_0119_peptide  (cytoplasm)

15666. r_PAS_chr2-2_0125_peptide_translation
   1658 H2O + 829 ATP + 829 GTP + 23 L-Tyrosyl-tRNA(Tyr) + 19 L-Alanyl-tRNA(Ala) + 16 L-Arginyl-tRNA(Arg) + 30 L-Asparaginyl-tRNA(Asn) + 3 L-Cysteinyl-tRNA(Cys) + 15 L-Glutaminyl-tRNA(Gln) + 16 Glycyl-tRNA(Gly) + 11 L-Histidyl-tRNA(His) + 29 L-Isoleucyl-tRNA(Ile) + 46 L-Leucyl-tRNA(Leu) + 27 L-Lysine-tRNA (Lys) + 12 L-Methionyl-tRNA (Met) + 28 L-Phenylalanyl-tRNA(Phe) + 21 L-Prolyl-tRNA(Pro) + 28 L-Seryl-tRNA(Ser) + 19 L-Threonyl-tRNA(Thr) + 4 L-Tryptophanyl-tRNA(Trp) + 20 L-Valyl-tRNA(Val) + 23 L-Aspartyl-tRNA(Asp) + 24 L-Glutamyl-tRNA(Glu) => 1658 H+ + 1658 Phosphate + 829 ADP + 829 GDP + 23 tRNA(Tyr) + 19 tRNA(Ala) + 16 tRNA(Arg) + 30 tRNA(Asn) + 3 tRNA(Cys) + 15 tRNA(Gln) + 16 tRNA(Gly) + 11 tRNA(His) + 29 tRNA(Ile) + 46 tRNA(Leu) + 27 tRNA(Lys) + 12 tRNA(Met) + 28 tRNA(Phe) + 21 tRNA(Pro) + 28 tRNA(Ser) + 19 tRNA(Thr) + 4 tRNA(Trp) + 20 tRNA(Val) + 23 tRNA(Asp) + 24 tRNA (Glu) + PAS_chr2-2_0125_peptide  (cytoplasm)

15667. r_PAS_chr2-2_0127_peptide_translation
   1510 H2O + 755 ATP + 755 GTP + 12 L-Tyrosyl-tRNA(Tyr) + 33 L-Alanyl-tRNA(Ala) + 16 L-Arginyl-tRNA(Arg) + 25 L-Asparaginyl-tRNA(Asn) + L-Cysteinyl-tRNA(Cys) + 14 L-Glutaminyl-tRNA(Gln) + 36 Glycyl-tRNA(Gly) + 10 L-Histidyl-tRNA(His) + 9 L-Isoleucyl-tRNA(Ile) + 29 L-Leucyl-tRNA(Leu) + 30 L-Lysine-tRNA (Lys) + 10 L-Methionyl-tRNA (Met) + 25 L-Phenylalanyl-tRNA(Phe) + 15 L-Prolyl-tRNA(Pro) + 23 L-Seryl-tRNA(Ser) + 19 L-Threonyl-tRNA(Thr) + 7 L-Tryptophanyl-tRNA(Trp) + 15 L-Valyl-tRNA(Val) + 26 L-Aspartyl-tRNA(Asp) + 22 L-Glutamyl-tRNA(Glu) => 1510 H+ + 1510 Phosphate + 755 ADP + 755 GDP + 12 tRNA(Tyr) + 33 tRNA(Ala) + 16 tRNA(Arg) + 25 tRNA(Asn) + tRNA(Cys) + 14 tRNA(Gln) + 36 tRNA(Gly) + 10 tRNA(His) + 9 tRNA(Ile) + 29 tRNA(Leu) + 30 tRNA(Lys) + 10 tRNA(Met) + 25 tRNA(Phe) + 15 tRNA(Pro) + 23 tRNA(Ser) + 19 tRNA(Thr) + 7 tRNA(Trp) + 15 tRNA(Val) + 26 tRNA(Asp) + 22 tRNA (Glu) + PAS_chr2-2_0127_peptide  (cytoplasm)

15668. r_PAS_chr2-2_0131_peptide_translation
   2046 H2O + 1023 ATP + 1023 GTP + 18 L-Tyrosyl-tRNA(Tyr) + 37 L-Alanyl-tRNA(Ala) + 25 L-Arginyl-tRNA(Arg) + 31 L-Asparaginyl-tRNA(Asn) + 5 L-Cysteinyl-tRNA(Cys) + 25 L-Glutaminyl-tRNA(Gln) + 31 Glycyl-tRNA(Gly) + 19 L-Histidyl-tRNA(His) + 18 L-Isoleucyl-tRNA(Ile) + 28 L-Leucyl-tRNA(Leu) + 29 L-Lysine-tRNA (Lys) + 9 L-Methionyl-tRNA (Met) + 37 L-Phenylalanyl-tRNA(Phe) + 34 L-Prolyl-tRNA(Pro) + 34 L-Seryl-tRNA(Ser) + 32 L-Threonyl-tRNA(Thr) + 8 L-Tryptophanyl-tRNA(Trp) + 33 L-Valyl-tRNA(Val) + 30 L-Aspartyl-tRNA(Asp) + 28 L-Glutamyl-tRNA(Glu) => 2046 H+ + 2046 Phosphate + 1023 ADP + 1023 GDP + 18 tRNA(Tyr) + 37 tRNA(Ala) + 25 tRNA(Arg) + 31 tRNA(Asn) + 5 tRNA(Cys) + 25 tRNA(Gln) + 31 tRNA(Gly) + 19 tRNA(His) + 18 tRNA(Ile) + 28 tRNA(Leu) + 29 tRNA(Lys) + 9 tRNA(Met) + 37 tRNA(Phe) + 34 tRNA(Pro) + 34 tRNA(Ser) + 32 tRNA(Thr) + 8 tRNA(Trp) + 33 tRNA(Val) + 30 tRNA(Asp) + 28 tRNA (Glu) + PAS_chr2-2_0131_peptide  (cytoplasm)

15669. r_PAS_chr2-2_0137_peptide_translation
   2010 H2O + 1005 ATP + 1005 GTP + 13 L-Tyrosyl-tRNA(Tyr) + 34 L-Alanyl-tRNA(Ala) + 15 L-Arginyl-tRNA(Arg) + 29 L-Asparaginyl-tRNA(Asn) + L-Cysteinyl-tRNA(Cys) + 13 L-Glutaminyl-tRNA(Gln) + 33 Glycyl-tRNA(Gly) + 7 L-Histidyl-tRNA(His) + 43 L-Isoleucyl-tRNA(Ile) + 48 L-Leucyl-tRNA(Leu) + 46 L-Lysine-tRNA (Lys) + 5 L-Methionyl-tRNA (Met) + 16 L-Phenylalanyl-tRNA(Phe) + 23 L-Prolyl-tRNA(Pro) + 43 L-Seryl-tRNA(Ser) + 33 L-Threonyl-tRNA(Thr) + 4 L-Tryptophanyl-tRNA(Trp) + 34 L-Valyl-tRNA(Val) + 29 L-Aspartyl-tRNA(Asp) + 33 L-Glutamyl-tRNA(Glu) => 2010 H+ + 2010 Phosphate + 1005 ADP + 1005 GDP + 13 tRNA(Tyr) + 34 tRNA(Ala) + 15 tRNA(Arg) + 29 tRNA(Asn) + tRNA(Cys) + 13 tRNA(Gln) + 33 tRNA(Gly) + 7 tRNA(His) + 43 tRNA(Ile) + 48 tRNA(Leu) + 46 tRNA(Lys) + 5 tRNA(Met) + 16 tRNA(Phe) + 23 tRNA(Pro) + 43 tRNA(Ser) + 33 tRNA(Thr) + 4 tRNA(Trp) + 34 tRNA(Val) + 29 tRNA(Asp) + 33 tRNA (Glu) + PAS_chr2-2_0137_peptide  (cytoplasm)

15670. r_PAS_chr2-2_0142_peptide_translation
   8866 H2O + 4433 ATP + 4433 GTP + 86 L-Tyrosyl-tRNA(Tyr) + 171 L-Alanyl-tRNA(Ala) + 102 L-Arginyl-tRNA(Arg) + 92 L-Asparaginyl-tRNA(Asn) + 26 L-Cysteinyl-tRNA(Cys) + 85 L-Glutaminyl-tRNA(Gln) + 131 Glycyl-tRNA(Gly) + 41 L-Histidyl-tRNA(His) + 147 L-Isoleucyl-tRNA(Ile) + 200 L-Leucyl-tRNA(Leu) + 121 L-Lysine-tRNA (Lys) + 41 L-Methionyl-tRNA (Met) + 91 L-Phenylalanyl-tRNA(Phe) + 104 L-Prolyl-tRNA(Pro) + 194 L-Seryl-tRNA(Ser) + 126 L-Threonyl-tRNA(Thr) + 12 L-Tryptophanyl-tRNA(Trp) + 185 L-Valyl-tRNA(Val) + 121 L-Aspartyl-tRNA(Asp) + 140 L-Glutamyl-tRNA(Glu) => 8866 H+ + 8866 Phosphate + 4433 ADP + 4433 GDP + 86 tRNA(Tyr) + 171 tRNA(Ala) + 102 tRNA(Arg) + 92 tRNA(Asn) + 26 tRNA(Cys) + 85 tRNA(Gln) + 131 tRNA(Gly) + 41 tRNA(His) + 147 tRNA(Ile) + 200 tRNA(Leu) + 121 tRNA(Lys) + 41 tRNA(Met) + 91 tRNA(Phe) + 104 tRNA(Pro) + 194 tRNA(Ser) + 126 tRNA(Thr) + 12 tRNA(Trp) + 185 tRNA(Val) + 121 tRNA(Asp) + 140 tRNA (Glu) + PAS_chr2-2_0142_peptide  (cytoplasm)

15671. r_PAS_chr2-2_0145_peptide_translation
   2418 H2O + 1209 ATP + 1209 GTP + 18 L-Tyrosyl-tRNA(Tyr) + 26 L-Alanyl-tRNA(Ala) + 29 L-Arginyl-tRNA(Arg) + 36 L-Asparaginyl-tRNA(Asn) + 13 L-Cysteinyl-tRNA(Cys) + 26 L-Glutaminyl-tRNA(Gln) + 31 Glycyl-tRNA(Gly) + 12 L-Histidyl-tRNA(His) + 39 L-Isoleucyl-tRNA(Ile) + 54 L-Leucyl-tRNA(Leu) + 35 L-Lysine-tRNA (Lys) + 13 L-Methionyl-tRNA (Met) + 32 L-Phenylalanyl-tRNA(Phe) + 28 L-Prolyl-tRNA(Pro) + 45 L-Seryl-tRNA(Ser) + 35 L-Threonyl-tRNA(Thr) + 14 L-Tryptophanyl-tRNA(Trp) + 38 L-Valyl-tRNA(Val) + 45 L-Aspartyl-tRNA(Asp) + 35 L-Glutamyl-tRNA(Glu) => 2418 H+ + 2418 Phosphate + 1209 ADP + 1209 GDP + 18 tRNA(Tyr) + 26 tRNA(Ala) + 29 tRNA(Arg) + 36 tRNA(Asn) + 13 tRNA(Cys) + 26 tRNA(Gln) + 31 tRNA(Gly) + 12 tRNA(His) + 39 tRNA(Ile) + 54 tRNA(Leu) + 35 tRNA(Lys) + 13 tRNA(Met) + 32 tRNA(Phe) + 28 tRNA(Pro) + 45 tRNA(Ser) + 35 tRNA(Thr) + 14 tRNA(Trp) + 38 tRNA(Val) + 45 tRNA(Asp) + 35 tRNA (Glu) + PAS_chr2-2_0145_peptide  (cytoplasm)

15672. r_PAS_chr2-2_0149_peptide_translation
   1934 H2O + 967 ATP + 967 GTP + 15 L-Tyrosyl-tRNA(Tyr) + 24 L-Alanyl-tRNA(Ala) + 26 L-Arginyl-tRNA(Arg) + 14 L-Asparaginyl-tRNA(Asn) + 10 L-Cysteinyl-tRNA(Cys) + 8 L-Glutaminyl-tRNA(Gln) + 31 Glycyl-tRNA(Gly) + 11 L-Histidyl-tRNA(His) + 20 L-Isoleucyl-tRNA(Ile) + 48 L-Leucyl-tRNA(Leu) + 65 L-Lysine-tRNA (Lys) + 11 L-Methionyl-tRNA (Met) + 4 L-Phenylalanyl-tRNA(Phe) + 22 L-Prolyl-tRNA(Pro) + 27 L-Seryl-tRNA(Ser) + 28 L-Threonyl-tRNA(Thr) + 6 L-Tryptophanyl-tRNA(Trp) + 36 L-Valyl-tRNA(Val) + 36 L-Aspartyl-tRNA(Asp) + 41 L-Glutamyl-tRNA(Glu) => 1934 H+ + 1934 Phosphate + 967 ADP + 967 GDP + 15 tRNA(Tyr) + 24 tRNA(Ala) + 26 tRNA(Arg) + 14 tRNA(Asn) + 10 tRNA(Cys) + 8 tRNA(Gln) + 31 tRNA(Gly) + 11 tRNA(His) + 20 tRNA(Ile) + 48 tRNA(Leu) + 65 tRNA(Lys) + 11 tRNA(Met) + 4 tRNA(Phe) + 22 tRNA(Pro) + 27 tRNA(Ser) + 28 tRNA(Thr) + 6 tRNA(Trp) + 36 tRNA(Val) + 36 tRNA(Asp) + 41 tRNA (Glu) + PAS_chr2-2_0149_peptide  (cytoplasm)

15673. r_PAS_chr2-2_0159_peptide_translation
   1798 H2O + 899 ATP + 899 GTP + 19 L-Tyrosyl-tRNA(Tyr) + 27 L-Alanyl-tRNA(Ala) + 19 L-Arginyl-tRNA(Arg) + 26 L-Asparaginyl-tRNA(Asn) + 5 L-Cysteinyl-tRNA(Cys) + 15 L-Glutaminyl-tRNA(Gln) + 35 Glycyl-tRNA(Gly) + 10 L-Histidyl-tRNA(His) + 24 L-Isoleucyl-tRNA(Ile) + 32 L-Leucyl-tRNA(Leu) + 43 L-Lysine-tRNA (Lys) + 9 L-Methionyl-tRNA (Met) + 12 L-Phenylalanyl-tRNA(Phe) + 15 L-Prolyl-tRNA(Pro) + 24 L-Seryl-tRNA(Ser) + 20 L-Threonyl-tRNA(Thr) + L-Tryptophanyl-tRNA(Trp) + 35 L-Valyl-tRNA(Val) + 38 L-Aspartyl-tRNA(Asp) + 40 L-Glutamyl-tRNA(Glu) => 1798 H+ + 1798 Phosphate + 899 ADP + 899 GDP + 19 tRNA(Tyr) + 27 tRNA(Ala) + 19 tRNA(Arg) + 26 tRNA(Asn) + 5 tRNA(Cys) + 15 tRNA(Gln) + 35 tRNA(Gly) + 10 tRNA(His) + 24 tRNA(Ile) + 32 tRNA(Leu) + 43 tRNA(Lys) + 9 tRNA(Met) + 12 tRNA(Phe) + 15 tRNA(Pro) + 24 tRNA(Ser) + 20 tRNA(Thr) + tRNA(Trp) + 35 tRNA(Val) + 38 tRNA(Asp) + 40 tRNA (Glu) + PAS_chr2-2_0159_peptide  (cytoplasm)

15674. r_PAS_chr2-2_0160_peptide_translation
   1886 H2O + 943 ATP + 943 GTP + 18 L-Tyrosyl-tRNA(Tyr) + 34 L-Alanyl-tRNA(Ala) + 14 L-Arginyl-tRNA(Arg) + 17 L-Asparaginyl-tRNA(Asn) + 7 L-Cysteinyl-tRNA(Cys) + 14 L-Glutaminyl-tRNA(Gln) + 29 Glycyl-tRNA(Gly) + 9 L-Histidyl-tRNA(His) + 49 L-Isoleucyl-tRNA(Ile) + 54 L-Leucyl-tRNA(Leu) + 15 L-Lysine-tRNA (Lys) + 11 L-Methionyl-tRNA (Met) + 29 L-Phenylalanyl-tRNA(Phe) + 23 L-Prolyl-tRNA(Pro) + 43 L-Seryl-tRNA(Ser) + 31 L-Threonyl-tRNA(Thr) + 2 L-Tryptophanyl-tRNA(Trp) + 39 L-Valyl-tRNA(Val) + 17 L-Aspartyl-tRNA(Asp) + 16 L-Glutamyl-tRNA(Glu) => 1886 H+ + 1886 Phosphate + 943 ADP + 943 GDP + 18 tRNA(Tyr) + 34 tRNA(Ala) + 14 tRNA(Arg) + 17 tRNA(Asn) + 7 tRNA(Cys) + 14 tRNA(Gln) + 29 tRNA(Gly) + 9 tRNA(His) + 49 tRNA(Ile) + 54 tRNA(Leu) + 15 tRNA(Lys) + 11 tRNA(Met) + 29 tRNA(Phe) + 23 tRNA(Pro) + 43 tRNA(Ser) + 31 tRNA(Thr) + 2 tRNA(Trp) + 39 tRNA(Val) + 17 tRNA(Asp) + 16 tRNA (Glu) + PAS_chr2-2_0160_peptide  (cytoplasm)

15675. r_PAS_chr2-2_0162_peptide_translation
   1398 H2O + 699 ATP + 699 GTP + 14 L-Tyrosyl-tRNA(Tyr) + 38 L-Alanyl-tRNA(Ala) + 5 L-Arginyl-tRNA(Arg) + 17 L-Asparaginyl-tRNA(Asn) + 3 L-Cysteinyl-tRNA(Cys) + 15 L-Glutaminyl-tRNA(Gln) + 26 Glycyl-tRNA(Gly) + 8 L-Histidyl-tRNA(His) + 20 L-Isoleucyl-tRNA(Ile) + 31 L-Leucyl-tRNA(Leu) + 29 L-Lysine-tRNA (Lys) + 3 L-Methionyl-tRNA (Met) + 17 L-Phenylalanyl-tRNA(Phe) + 20 L-Prolyl-tRNA(Pro) + 16 L-Seryl-tRNA(Ser) + 12 L-Threonyl-tRNA(Thr) + 2 L-Tryptophanyl-tRNA(Trp) + 30 L-Valyl-tRNA(Val) + 23 L-Aspartyl-tRNA(Asp) + 20 L-Glutamyl-tRNA(Glu) => 1398 H+ + 1398 Phosphate + 699 ADP + 699 GDP + 14 tRNA(Tyr) + 38 tRNA(Ala) + 5 tRNA(Arg) + 17 tRNA(Asn) + 3 tRNA(Cys) + 15 tRNA(Gln) + 26 tRNA(Gly) + 8 tRNA(His) + 20 tRNA(Ile) + 31 tRNA(Leu) + 29 tRNA(Lys) + 3 tRNA(Met) + 17 tRNA(Phe) + 20 tRNA(Pro) + 16 tRNA(Ser) + 12 tRNA(Thr) + 2 tRNA(Trp) + 30 tRNA(Val) + 23 tRNA(Asp) + 20 tRNA (Glu) + PAS_chr2-2_0162_peptide  (cytoplasm)

15676. r_PAS_chr2-2_0165_peptide_translation
   2018 H2O + 1009 ATP + 1009 GTP + 12 L-Tyrosyl-tRNA(Tyr) + 51 L-Alanyl-tRNA(Ala) + 30 L-Arginyl-tRNA(Arg) + 15 L-Asparaginyl-tRNA(Asn) + L-Cysteinyl-tRNA(Cys) + 27 L-Glutaminyl-tRNA(Gln) + 48 Glycyl-tRNA(Gly) + 6 L-Histidyl-tRNA(His) + 28 L-Isoleucyl-tRNA(Ile) + 48 L-Leucyl-tRNA(Leu) + 19 L-Lysine-tRNA (Lys) + 8 L-Methionyl-tRNA (Met) + 17 L-Phenylalanyl-tRNA(Phe) + 22 L-Prolyl-tRNA(Pro) + 23 L-Seryl-tRNA(Ser) + 36 L-Threonyl-tRNA(Thr) + 51 L-Valyl-tRNA(Val) + 28 L-Aspartyl-tRNA(Asp) + 34 L-Glutamyl-tRNA(Glu) => 2018 H+ + 2018 Phosphate + 1009 ADP + 1009 GDP + 12 tRNA(Tyr) + 51 tRNA(Ala) + 30 tRNA(Arg) + 15 tRNA(Asn) + tRNA(Cys) + 27 tRNA(Gln) + 48 tRNA(Gly) + 6 tRNA(His) + 28 tRNA(Ile) + 48 tRNA(Leu) + 19 tRNA(Lys) + 8 tRNA(Met) + 17 tRNA(Phe) + 22 tRNA(Pro) + 23 tRNA(Ser) + 36 tRNA(Thr) + 51 tRNA(Val) + 28 tRNA(Asp) + 34 tRNA (Glu) + PAS_chr2-2_0165_peptide  (cytoplasm)

15677. r_PAS_chr2-2_0168_peptide_translation
   1486 H2O + 743 ATP + 743 GTP + 12 L-Tyrosyl-tRNA(Tyr) + 36 L-Alanyl-tRNA(Ala) + 17 L-Arginyl-tRNA(Arg) + 15 L-Asparaginyl-tRNA(Asn) + 2 L-Cysteinyl-tRNA(Cys) + 9 L-Glutaminyl-tRNA(Gln) + 30 Glycyl-tRNA(Gly) + 4 L-Histidyl-tRNA(His) + 27 L-Isoleucyl-tRNA(Ile) + 31 L-Leucyl-tRNA(Leu) + 28 L-Lysine-tRNA (Lys) + 9 L-Methionyl-tRNA (Met) + 11 L-Phenylalanyl-tRNA(Phe) + 17 L-Prolyl-tRNA(Pro) + 26 L-Seryl-tRNA(Ser) + 17 L-Threonyl-tRNA(Thr) + 32 L-Valyl-tRNA(Val) + 21 L-Aspartyl-tRNA(Asp) + 27 L-Glutamyl-tRNA(Glu) => 1486 H+ + 1486 Phosphate + 743 ADP + 743 GDP + 12 tRNA(Tyr) + 36 tRNA(Ala) + 17 tRNA(Arg) + 15 tRNA(Asn) + 2 tRNA(Cys) + 9 tRNA(Gln) + 30 tRNA(Gly) + 4 tRNA(His) + 27 tRNA(Ile) + 31 tRNA(Leu) + 28 tRNA(Lys) + 9 tRNA(Met) + 11 tRNA(Phe) + 17 tRNA(Pro) + 26 tRNA(Ser) + 17 tRNA(Thr) + 32 tRNA(Val) + 21 tRNA(Asp) + 27 tRNA (Glu) + PAS_chr2-2_0168_peptide  (cytoplasm)

15678. r_PAS_chr2-2_0169_peptide_translation
   250 H2O + 125 ATP + 125 GTP + 2 L-Tyrosyl-tRNA(Tyr) + 6 L-Alanyl-tRNA(Ala) + 6 L-Arginyl-tRNA(Arg) + 3 L-Asparaginyl-tRNA(Asn) + L-Cysteinyl-tRNA(Cys) + L-Glutaminyl-tRNA(Gln) + 8 Glycyl-tRNA(Gly) + 6 L-Histidyl-tRNA(His) + 3 L-Leucyl-tRNA(Leu) + 2 L-Lysine-tRNA (Lys) + 2 L-Methionyl-tRNA (Met) + 6 L-Phenylalanyl-tRNA(Phe) + 2 L-Prolyl-tRNA(Pro) + L-Seryl-tRNA(Ser) + 2 L-Threonyl-tRNA(Thr) + 3 L-Tryptophanyl-tRNA(Trp) + 3 L-Valyl-tRNA(Val) + 2 L-Aspartyl-tRNA(Asp) + 3 L-Glutamyl-tRNA(Glu) => 250 H+ + 250 Phosphate + 125 ADP + 125 GDP + 2 tRNA(Tyr) + 6 tRNA(Ala) + 6 tRNA(Arg) + 3 tRNA(Asn) + tRNA(Cys) + tRNA(Gln) + 8 tRNA(Gly) + 6 tRNA(His) + 3 tRNA(Leu) + 2 tRNA(Lys) + 2 tRNA(Met) + 6 tRNA(Phe) + 2 tRNA(Pro) + tRNA(Ser) + 2 tRNA(Thr) + 3 tRNA(Trp) + 3 tRNA(Val) + 2 tRNA(Asp) + 3 tRNA (Glu) + PAS_chr2-2_0169_peptide  (cytoplasm)

15679. r_PAS_chr2-2_0174_peptide_translation
   1690 H2O + 845 ATP + 845 GTP + 12 L-Tyrosyl-tRNA(Tyr) + 30 L-Alanyl-tRNA(Ala) + 16 L-Arginyl-tRNA(Arg) + 26 L-Asparaginyl-tRNA(Asn) + 4 L-Cysteinyl-tRNA(Cys) + 15 L-Glutaminyl-tRNA(Gln) + 24 Glycyl-tRNA(Gly) + 8 L-Histidyl-tRNA(His) + 30 L-Isoleucyl-tRNA(Ile) + 37 L-Leucyl-tRNA(Leu) + 21 L-Lysine-tRNA (Lys) + 8 L-Methionyl-tRNA (Met) + 12 L-Phenylalanyl-tRNA(Phe) + 21 L-Prolyl-tRNA(Pro) + 44 L-Seryl-tRNA(Ser) + 37 L-Threonyl-tRNA(Thr) + 2 L-Tryptophanyl-tRNA(Trp) + 33 L-Valyl-tRNA(Val) + 30 L-Aspartyl-tRNA(Asp) + 12 L-Glutamyl-tRNA(Glu) => 1690 H+ + 1690 Phosphate + 845 ADP + 845 GDP + 12 tRNA(Tyr) + 30 tRNA(Ala) + 16 tRNA(Arg) + 26 tRNA(Asn) + 4 tRNA(Cys) + 15 tRNA(Gln) + 24 tRNA(Gly) + 8 tRNA(His) + 30 tRNA(Ile) + 37 tRNA(Leu) + 21 tRNA(Lys) + 8 tRNA(Met) + 12 tRNA(Phe) + 21 tRNA(Pro) + 44 tRNA(Ser) + 37 tRNA(Thr) + 2 tRNA(Trp) + 33 tRNA(Val) + 30 tRNA(Asp) + 12 tRNA (Glu) + PAS_chr2-2_0174_peptide  (cytoplasm)

15680. r_PAS_chr2-2_0177_peptide_translation
   974 H2O + 487 ATP + 487 GTP + 5 L-Tyrosyl-tRNA(Tyr) + 18 L-Alanyl-tRNA(Ala) + 15 L-Arginyl-tRNA(Arg) + 11 L-Asparaginyl-tRNA(Asn) + 4 L-Cysteinyl-tRNA(Cys) + 12 L-Glutaminyl-tRNA(Gln) + 18 Glycyl-tRNA(Gly) + 11 L-Histidyl-tRNA(His) + 17 L-Isoleucyl-tRNA(Ile) + 21 L-Leucyl-tRNA(Leu) + 15 L-Lysine-tRNA (Lys) + 3 L-Methionyl-tRNA (Met) + 6 L-Phenylalanyl-tRNA(Phe) + 13 L-Prolyl-tRNA(Pro) + 10 L-Seryl-tRNA(Ser) + 13 L-Threonyl-tRNA(Thr) + 5 L-Tryptophanyl-tRNA(Trp) + 15 L-Valyl-tRNA(Val) + 13 L-Aspartyl-tRNA(Asp) + 18 L-Glutamyl-tRNA(Glu) => 974 H+ + 974 Phosphate + 487 ADP + 487 GDP + 5 tRNA(Tyr) + 18 tRNA(Ala) + 15 tRNA(Arg) + 11 tRNA(Asn) + 4 tRNA(Cys) + 12 tRNA(Gln) + 18 tRNA(Gly) + 11 tRNA(His) + 17 tRNA(Ile) + 21 tRNA(Leu) + 15 tRNA(Lys) + 3 tRNA(Met) + 6 tRNA(Phe) + 13 tRNA(Pro) + 10 tRNA(Ser) + 13 tRNA(Thr) + 5 tRNA(Trp) + 15 tRNA(Val) + 13 tRNA(Asp) + 18 tRNA (Glu) + PAS_chr2-2_0177_peptide  (cytoplasm)

15681. r_PAS_chr2-2_0182_peptide_translation
   2390 H2O + 1195 ATP + 1195 GTP + 27 L-Tyrosyl-tRNA(Tyr) + 33 L-Alanyl-tRNA(Ala) + 18 L-Arginyl-tRNA(Arg) + 40 L-Asparaginyl-tRNA(Asn) + 7 L-Cysteinyl-tRNA(Cys) + 25 L-Glutaminyl-tRNA(Gln) + 40 Glycyl-tRNA(Gly) + 10 L-Histidyl-tRNA(His) + 45 L-Isoleucyl-tRNA(Ile) + 55 L-Leucyl-tRNA(Leu) + 37 L-Lysine-tRNA (Lys) + 9 L-Methionyl-tRNA (Met) + 26 L-Phenylalanyl-tRNA(Phe) + 27 L-Prolyl-tRNA(Pro) + 40 L-Seryl-tRNA(Ser) + 37 L-Threonyl-tRNA(Thr) + 12 L-Tryptophanyl-tRNA(Trp) + 31 L-Valyl-tRNA(Val) + 42 L-Aspartyl-tRNA(Asp) + 36 L-Glutamyl-tRNA(Glu) => 2390 H+ + 2390 Phosphate + 1195 ADP + 1195 GDP + 27 tRNA(Tyr) + 33 tRNA(Ala) + 18 tRNA(Arg) + 40 tRNA(Asn) + 7 tRNA(Cys) + 25 tRNA(Gln) + 40 tRNA(Gly) + 10 tRNA(His) + 45 tRNA(Ile) + 55 tRNA(Leu) + 37 tRNA(Lys) + 9 tRNA(Met) + 26 tRNA(Phe) + 27 tRNA(Pro) + 40 tRNA(Ser) + 37 tRNA(Thr) + 12 tRNA(Trp) + 31 tRNA(Val) + 42 tRNA(Asp) + 36 tRNA (Glu) + PAS_chr2-2_0182_peptide  (cytoplasm)

15682. r_PAS_chr2-2_0193_peptide_translation
   1518 H2O + 759 ATP + 759 GTP + 28 L-Tyrosyl-tRNA(Tyr) + 12 L-Alanyl-tRNA(Ala) + 14 L-Arginyl-tRNA(Arg) + 16 L-Asparaginyl-tRNA(Asn) + 10 L-Cysteinyl-tRNA(Cys) + 13 L-Glutaminyl-tRNA(Gln) + 19 Glycyl-tRNA(Gly) + 9 L-Histidyl-tRNA(His) + 37 L-Isoleucyl-tRNA(Ile) + 39 L-Leucyl-tRNA(Leu) + 23 L-Lysine-tRNA (Lys) + 11 L-Methionyl-tRNA (Met) + 26 L-Phenylalanyl-tRNA(Phe) + 7 L-Prolyl-tRNA(Pro) + 30 L-Seryl-tRNA(Ser) + 18 L-Threonyl-tRNA(Thr) + 10 L-Tryptophanyl-tRNA(Trp) + 25 L-Valyl-tRNA(Val) + 21 L-Aspartyl-tRNA(Asp) + 11 L-Glutamyl-tRNA(Glu) => 1518 H+ + 1518 Phosphate + 759 ADP + 759 GDP + 28 tRNA(Tyr) + 12 tRNA(Ala) + 14 tRNA(Arg) + 16 tRNA(Asn) + 10 tRNA(Cys) + 13 tRNA(Gln) + 19 tRNA(Gly) + 9 tRNA(His) + 37 tRNA(Ile) + 39 tRNA(Leu) + 23 tRNA(Lys) + 11 tRNA(Met) + 26 tRNA(Phe) + 7 tRNA(Pro) + 30 tRNA(Ser) + 18 tRNA(Thr) + 10 tRNA(Trp) + 25 tRNA(Val) + 21 tRNA(Asp) + 11 tRNA (Glu) + PAS_chr2-2_0193_peptide  (cytoplasm)

15683. r_PAS_chr2-2_0201_peptide_translation
   2154 H2O + 1077 ATP + 1077 GTP + 24 L-Tyrosyl-tRNA(Tyr) + 21 L-Alanyl-tRNA(Ala) + 29 L-Arginyl-tRNA(Arg) + 31 L-Asparaginyl-tRNA(Asn) + 11 L-Cysteinyl-tRNA(Cys) + 12 L-Glutaminyl-tRNA(Gln) + 30 Glycyl-tRNA(Gly) + 13 L-Histidyl-tRNA(His) + 28 L-Isoleucyl-tRNA(Ile) + 43 L-Leucyl-tRNA(Leu) + 40 L-Lysine-tRNA (Lys) + 14 L-Methionyl-tRNA (Met) + 39 L-Phenylalanyl-tRNA(Phe) + 26 L-Prolyl-tRNA(Pro) + 57 L-Seryl-tRNA(Ser) + 18 L-Threonyl-tRNA(Thr) + 10 L-Tryptophanyl-tRNA(Trp) + 30 L-Valyl-tRNA(Val) + 23 L-Aspartyl-tRNA(Asp) + 39 L-Glutamyl-tRNA(Glu) => 2154 H+ + 2154 Phosphate + 1077 ADP + 1077 GDP + 24 tRNA(Tyr) + 21 tRNA(Ala) + 29 tRNA(Arg) + 31 tRNA(Asn) + 11 tRNA(Cys) + 12 tRNA(Gln) + 30 tRNA(Gly) + 13 tRNA(His) + 28 tRNA(Ile) + 43 tRNA(Leu) + 40 tRNA(Lys) + 14 tRNA(Met) + 39 tRNA(Phe) + 26 tRNA(Pro) + 57 tRNA(Ser) + 18 tRNA(Thr) + 10 tRNA(Trp) + 30 tRNA(Val) + 23 tRNA(Asp) + 39 tRNA (Glu) + PAS_chr2-2_0201_peptide  (cytoplasm)

15684. r_PAS_chr2-2_0204_peptide_translation
   1398 H2O + 699 ATP + 699 GTP + 12 L-Tyrosyl-tRNA(Tyr) + 21 L-Alanyl-tRNA(Ala) + 18 L-Arginyl-tRNA(Arg) + 22 L-Asparaginyl-tRNA(Asn) + 2 L-Cysteinyl-tRNA(Cys) + 12 L-Glutaminyl-tRNA(Gln) + 14 Glycyl-tRNA(Gly) + 12 L-Histidyl-tRNA(His) + 20 L-Isoleucyl-tRNA(Ile) + 35 L-Leucyl-tRNA(Leu) + 18 L-Lysine-tRNA (Lys) + 7 L-Methionyl-tRNA (Met) + 19 L-Phenylalanyl-tRNA(Phe) + 20 L-Prolyl-tRNA(Pro) + 26 L-Seryl-tRNA(Ser) + 23 L-Threonyl-tRNA(Thr) + 3 L-Tryptophanyl-tRNA(Trp) + 25 L-Valyl-tRNA(Val) + 13 L-Aspartyl-tRNA(Asp) + 27 L-Glutamyl-tRNA(Glu) => 1398 H+ + 1398 Phosphate + 699 ADP + 699 GDP + 12 tRNA(Tyr) + 21 tRNA(Ala) + 18 tRNA(Arg) + 22 tRNA(Asn) + 2 tRNA(Cys) + 12 tRNA(Gln) + 14 tRNA(Gly) + 12 tRNA(His) + 20 tRNA(Ile) + 35 tRNA(Leu) + 18 tRNA(Lys) + 7 tRNA(Met) + 19 tRNA(Phe) + 20 tRNA(Pro) + 26 tRNA(Ser) + 23 tRNA(Thr) + 3 tRNA(Trp) + 25 tRNA(Val) + 13 tRNA(Asp) + 27 tRNA (Glu) + PAS_chr2-2_0204_peptide  (cytoplasm)

15685. r_PAS_chr2-2_0209_peptide_translation
   2262 H2O + 1131 ATP + 1131 GTP + 23 L-Tyrosyl-tRNA(Tyr) + 19 L-Alanyl-tRNA(Ala) + 29 L-Arginyl-tRNA(Arg) + 23 L-Asparaginyl-tRNA(Asn) + 13 L-Cysteinyl-tRNA(Cys) + 26 L-Glutaminyl-tRNA(Gln) + 29 Glycyl-tRNA(Gly) + 13 L-Histidyl-tRNA(His) + 36 L-Isoleucyl-tRNA(Ile) + 62 L-Leucyl-tRNA(Leu) + 41 L-Lysine-tRNA (Lys) + 13 L-Methionyl-tRNA (Met) + 20 L-Phenylalanyl-tRNA(Phe) + 22 L-Prolyl-tRNA(Pro) + 45 L-Seryl-tRNA(Ser) + 32 L-Threonyl-tRNA(Thr) + 7 L-Tryptophanyl-tRNA(Trp) + 34 L-Valyl-tRNA(Val) + 37 L-Aspartyl-tRNA(Asp) + 41 L-Glutamyl-tRNA(Glu) => 2262 H+ + 2262 Phosphate + 1131 ADP + 1131 GDP + 23 tRNA(Tyr) + 19 tRNA(Ala) + 29 tRNA(Arg) + 23 tRNA(Asn) + 13 tRNA(Cys) + 26 tRNA(Gln) + 29 tRNA(Gly) + 13 tRNA(His) + 36 tRNA(Ile) + 62 tRNA(Leu) + 41 tRNA(Lys) + 13 tRNA(Met) + 20 tRNA(Phe) + 22 tRNA(Pro) + 45 tRNA(Ser) + 32 tRNA(Thr) + 7 tRNA(Trp) + 34 tRNA(Val) + 37 tRNA(Asp) + 41 tRNA (Glu) + PAS_chr2-2_0209_peptide  (cytoplasm)

15686. r_PAS_chr2-2_0219_peptide_translation
   750 H2O + 375 ATP + 375 GTP + 6 L-Tyrosyl-tRNA(Tyr) + 14 L-Alanyl-tRNA(Ala) + 11 L-Arginyl-tRNA(Arg) + 9 L-Asparaginyl-tRNA(Asn) + 2 L-Cysteinyl-tRNA(Cys) + 3 L-Glutaminyl-tRNA(Gln) + 12 Glycyl-tRNA(Gly) + 2 L-Histidyl-tRNA(His) + 10 L-Isoleucyl-tRNA(Ile) + 16 L-Leucyl-tRNA(Leu) + 15 L-Lysine-tRNA (Lys) + 3 L-Methionyl-tRNA (Met) + 10 L-Phenylalanyl-tRNA(Phe) + 7 L-Prolyl-tRNA(Pro) + 15 L-Seryl-tRNA(Ser) + 11 L-Threonyl-tRNA(Thr) + L-Tryptophanyl-tRNA(Trp) + 12 L-Valyl-tRNA(Val) + 9 L-Aspartyl-tRNA(Asp) + 19 L-Glutamyl-tRNA(Glu) => 750 H+ + 750 Phosphate + 375 ADP + 375 GDP + 6 tRNA(Tyr) + 14 tRNA(Ala) + 11 tRNA(Arg) + 9 tRNA(Asn) + 2 tRNA(Cys) + 3 tRNA(Gln) + 12 tRNA(Gly) + 2 tRNA(His) + 10 tRNA(Ile) + 16 tRNA(Leu) + 15 tRNA(Lys) + 3 tRNA(Met) + 10 tRNA(Phe) + 7 tRNA(Pro) + 15 tRNA(Ser) + 11 tRNA(Thr) + tRNA(Trp) + 12 tRNA(Val) + 9 tRNA(Asp) + 19 tRNA (Glu) + PAS_chr2-2_0219_peptide  (cytoplasm)

15687. r_PAS_chr2-2_0220_peptide_translation
   786 H2O + 393 ATP + 393 GTP + 4 L-Tyrosyl-tRNA(Tyr) + 19 L-Alanyl-tRNA(Ala) + 5 L-Arginyl-tRNA(Arg) + 5 L-Asparaginyl-tRNA(Asn) + 2 L-Cysteinyl-tRNA(Cys) + 7 L-Glutaminyl-tRNA(Gln) + 13 Glycyl-tRNA(Gly) + 2 L-Histidyl-tRNA(His) + 12 L-Isoleucyl-tRNA(Ile) + 19 L-Leucyl-tRNA(Leu) + 14 L-Lysine-tRNA (Lys) + 2 L-Methionyl-tRNA (Met) + 13 L-Phenylalanyl-tRNA(Phe) + 12 L-Prolyl-tRNA(Pro) + 11 L-Seryl-tRNA(Ser) + 10 L-Threonyl-tRNA(Thr) + 3 L-Tryptophanyl-tRNA(Trp) + 16 L-Valyl-tRNA(Val) + 11 L-Aspartyl-tRNA(Asp) + 16 L-Glutamyl-tRNA(Glu) => 786 H+ + 786 Phosphate + 393 ADP + 393 GDP + 4 tRNA(Tyr) + 19 tRNA(Ala) + 5 tRNA(Arg) + 5 tRNA(Asn) + 2 tRNA(Cys) + 7 tRNA(Gln) + 13 tRNA(Gly) + 2 tRNA(His) + 12 tRNA(Ile) + 19 tRNA(Leu) + 14 tRNA(Lys) + 2 tRNA(Met) + 13 tRNA(Phe) + 12 tRNA(Pro) + 11 tRNA(Ser) + 10 tRNA(Thr) + 3 tRNA(Trp) + 16 tRNA(Val) + 11 tRNA(Asp) + 16 tRNA (Glu) + PAS_chr2-2_0220_peptide  (cytoplasm)

15688. r_PAS_chr2-2_0227_peptide_translation
   1378 H2O + 689 ATP + 689 GTP + 19 L-Tyrosyl-tRNA(Tyr) + 14 L-Alanyl-tRNA(Ala) + 15 L-Arginyl-tRNA(Arg) + 19 L-Asparaginyl-tRNA(Asn) + 5 L-Cysteinyl-tRNA(Cys) + 15 L-Glutaminyl-tRNA(Gln) + 14 Glycyl-tRNA(Gly) + 5 L-Histidyl-tRNA(His) + 28 L-Isoleucyl-tRNA(Ile) + 38 L-Leucyl-tRNA(Leu) + 14 L-Lysine-tRNA (Lys) + 8 L-Methionyl-tRNA (Met) + 17 L-Phenylalanyl-tRNA(Phe) + 11 L-Prolyl-tRNA(Pro) + 28 L-Seryl-tRNA(Ser) + 25 L-Threonyl-tRNA(Thr) + 4 L-Tryptophanyl-tRNA(Trp) + 13 L-Valyl-tRNA(Val) + 27 L-Aspartyl-tRNA(Asp) + 25 L-Glutamyl-tRNA(Glu) => 1378 H+ + 1378 Phosphate + 689 ADP + 689 GDP + 19 tRNA(Tyr) + 14 tRNA(Ala) + 15 tRNA(Arg) + 19 tRNA(Asn) + 5 tRNA(Cys) + 15 tRNA(Gln) + 14 tRNA(Gly) + 5 tRNA(His) + 28 tRNA(Ile) + 38 tRNA(Leu) + 14 tRNA(Lys) + 8 tRNA(Met) + 17 tRNA(Phe) + 11 tRNA(Pro) + 28 tRNA(Ser) + 25 tRNA(Thr) + 4 tRNA(Trp) + 13 tRNA(Val) + 27 tRNA(Asp) + 25 tRNA (Glu) + PAS_chr2-2_0227_peptide  (cytoplasm)

15689. r_PAS_chr2-2_0230_peptide_translation
   3950 H2O + 1975 ATP + 1975 GTP + 24 L-Tyrosyl-tRNA(Tyr) + 87 L-Alanyl-tRNA(Ala) + 35 L-Arginyl-tRNA(Arg) + 38 L-Asparaginyl-tRNA(Asn) + 15 L-Cysteinyl-tRNA(Cys) + 27 L-Glutaminyl-tRNA(Gln) + 63 Glycyl-tRNA(Gly) + 18 L-Histidyl-tRNA(His) + 71 L-Isoleucyl-tRNA(Ile) + 95 L-Leucyl-tRNA(Leu) + 60 L-Lysine-tRNA (Lys) + 27 L-Methionyl-tRNA (Met) + 46 L-Phenylalanyl-tRNA(Phe) + 45 L-Prolyl-tRNA(Pro) + 92 L-Seryl-tRNA(Ser) + 62 L-Threonyl-tRNA(Thr) + 9 L-Tryptophanyl-tRNA(Trp) + 84 L-Valyl-tRNA(Val) + 41 L-Aspartyl-tRNA(Asp) + 48 L-Glutamyl-tRNA(Glu) => 3950 H+ + 3950 Phosphate + 1975 ADP + 1975 GDP + 24 tRNA(Tyr) + 87 tRNA(Ala) + 35 tRNA(Arg) + 38 tRNA(Asn) + 15 tRNA(Cys) + 27 tRNA(Gln) + 63 tRNA(Gly) + 18 tRNA(His) + 71 tRNA(Ile) + 95 tRNA(Leu) + 60 tRNA(Lys) + 27 tRNA(Met) + 46 tRNA(Phe) + 45 tRNA(Pro) + 92 tRNA(Ser) + 62 tRNA(Thr) + 9 tRNA(Trp) + 84 tRNA(Val) + 41 tRNA(Asp) + 48 tRNA (Glu) + PAS_chr2-2_0230_peptide  (cytoplasm)

15690. r_PAS_chr2-2_0235_peptide_translation
   562 H2O + 281 ATP + 281 GTP + 5 L-Tyrosyl-tRNA(Tyr) + 15 L-Alanyl-tRNA(Ala) + 11 L-Arginyl-tRNA(Arg) + 9 L-Asparaginyl-tRNA(Asn) + 3 L-Cysteinyl-tRNA(Cys) + 11 L-Glutaminyl-tRNA(Gln) + 6 Glycyl-tRNA(Gly) + 2 L-Histidyl-tRNA(His) + 12 L-Isoleucyl-tRNA(Ile) + 8 L-Leucyl-tRNA(Leu) + 11 L-Lysine-tRNA (Lys) + 2 L-Methionyl-tRNA (Met) + 3 L-Phenylalanyl-tRNA(Phe) + 9 L-Prolyl-tRNA(Pro) + 8 L-Seryl-tRNA(Ser) + 4 L-Threonyl-tRNA(Thr) + L-Tryptophanyl-tRNA(Trp) + 5 L-Valyl-tRNA(Val) + 9 L-Aspartyl-tRNA(Asp) + 6 L-Glutamyl-tRNA(Glu) => 562 H+ + 562 Phosphate + 281 ADP + 281 GDP + 5 tRNA(Tyr) + 15 tRNA(Ala) + 11 tRNA(Arg) + 9 tRNA(Asn) + 3 tRNA(Cys) + 11 tRNA(Gln) + 6 tRNA(Gly) + 2 tRNA(His) + 12 tRNA(Ile) + 8 tRNA(Leu) + 11 tRNA(Lys) + 2 tRNA(Met) + 3 tRNA(Phe) + 9 tRNA(Pro) + 8 tRNA(Ser) + 4 tRNA(Thr) + tRNA(Trp) + 5 tRNA(Val) + 9 tRNA(Asp) + 6 tRNA (Glu) + PAS_chr2-2_0235_peptide  (cytoplasm)

15691. r_PAS_chr2-2_0238_peptide_translation
   2854 H2O + 1427 ATP + 1427 GTP + 22 L-Tyrosyl-tRNA(Tyr) + 38 L-Alanyl-tRNA(Ala) + 42 L-Arginyl-tRNA(Arg) + 29 L-Asparaginyl-tRNA(Asn) + 10 L-Cysteinyl-tRNA(Cys) + 34 L-Glutaminyl-tRNA(Gln) + 44 Glycyl-tRNA(Gly) + 16 L-Histidyl-tRNA(His) + 41 L-Isoleucyl-tRNA(Ile) + 64 L-Leucyl-tRNA(Leu) + 58 L-Lysine-tRNA (Lys) + 14 L-Methionyl-tRNA (Met) + 44 L-Phenylalanyl-tRNA(Phe) + 31 L-Prolyl-tRNA(Pro) + 38 L-Seryl-tRNA(Ser) + 30 L-Threonyl-tRNA(Thr) + 13 L-Tryptophanyl-tRNA(Trp) + 38 L-Valyl-tRNA(Val) + 43 L-Aspartyl-tRNA(Asp) + 64 L-Glutamyl-tRNA(Glu) => 2854 H+ + 2854 Phosphate + 1427 ADP + 1427 GDP + 22 tRNA(Tyr) + 38 tRNA(Ala) + 42 tRNA(Arg) + 29 tRNA(Asn) + 10 tRNA(Cys) + 34 tRNA(Gln) + 44 tRNA(Gly) + 16 tRNA(His) + 41 tRNA(Ile) + 64 tRNA(Leu) + 58 tRNA(Lys) + 14 tRNA(Met) + 44 tRNA(Phe) + 31 tRNA(Pro) + 38 tRNA(Ser) + 30 tRNA(Thr) + 13 tRNA(Trp) + 38 tRNA(Val) + 43 tRNA(Asp) + 64 tRNA (Glu) + PAS_chr2-2_0238_peptide  (cytoplasm)

15692. r_PAS_chr2-2_0245_peptide_translation
   1434 H2O + 717 ATP + 717 GTP + 10 L-Tyrosyl-tRNA(Tyr) + 23 L-Alanyl-tRNA(Ala) + 12 L-Arginyl-tRNA(Arg) + 17 L-Asparaginyl-tRNA(Asn) + 4 L-Cysteinyl-tRNA(Cys) + 22 L-Glutaminyl-tRNA(Gln) + 16 Glycyl-tRNA(Gly) + 12 L-Histidyl-tRNA(His) + 30 L-Isoleucyl-tRNA(Ile) + 37 L-Leucyl-tRNA(Leu) + 25 L-Lysine-tRNA (Lys) + 9 L-Methionyl-tRNA (Met) + 12 L-Phenylalanyl-tRNA(Phe) + 17 L-Prolyl-tRNA(Pro) + 37 L-Seryl-tRNA(Ser) + 20 L-Threonyl-tRNA(Thr) + 2 L-Tryptophanyl-tRNA(Trp) + 19 L-Valyl-tRNA(Val) + 17 L-Aspartyl-tRNA(Asp) + 17 L-Glutamyl-tRNA(Glu) => 1434 H+ + 1434 Phosphate + 717 ADP + 717 GDP + 10 tRNA(Tyr) + 23 tRNA(Ala) + 12 tRNA(Arg) + 17 tRNA(Asn) + 4 tRNA(Cys) + 22 tRNA(Gln) + 16 tRNA(Gly) + 12 tRNA(His) + 30 tRNA(Ile) + 37 tRNA(Leu) + 25 tRNA(Lys) + 9 tRNA(Met) + 12 tRNA(Phe) + 17 tRNA(Pro) + 37 tRNA(Ser) + 20 tRNA(Thr) + 2 tRNA(Trp) + 19 tRNA(Val) + 17 tRNA(Asp) + 17 tRNA (Glu) + PAS_chr2-2_0245_peptide  (cytoplasm)

15693. r_PAS_chr2-2_0252_peptide_translation
   1138 H2O + 569 ATP + 569 GTP + 23 L-Tyrosyl-tRNA(Tyr) + 17 L-Alanyl-tRNA(Ala) + 13 L-Arginyl-tRNA(Arg) + 10 L-Asparaginyl-tRNA(Asn) + 4 L-Cysteinyl-tRNA(Cys) + 8 L-Glutaminyl-tRNA(Gln) + 18 Glycyl-tRNA(Gly) + 11 L-Histidyl-tRNA(His) + 20 L-Isoleucyl-tRNA(Ile) + 39 L-Leucyl-tRNA(Leu) + 8 L-Lysine-tRNA (Lys) + 6 L-Methionyl-tRNA (Met) + 20 L-Phenylalanyl-tRNA(Phe) + 7 L-Prolyl-tRNA(Pro) + 14 L-Seryl-tRNA(Ser) + 14 L-Threonyl-tRNA(Thr) + 10 L-Tryptophanyl-tRNA(Trp) + 20 L-Valyl-tRNA(Val) + 9 L-Aspartyl-tRNA(Asp) + 13 L-Glutamyl-tRNA(Glu) => 1138 H+ + 1138 Phosphate + 569 ADP + 569 GDP + 23 tRNA(Tyr) + 17 tRNA(Ala) + 13 tRNA(Arg) + 10 tRNA(Asn) + 4 tRNA(Cys) + 8 tRNA(Gln) + 18 tRNA(Gly) + 11 tRNA(His) + 20 tRNA(Ile) + 39 tRNA(Leu) + 8 tRNA(Lys) + 6 tRNA(Met) + 20 tRNA(Phe) + 7 tRNA(Pro) + 14 tRNA(Ser) + 14 tRNA(Thr) + 10 tRNA(Trp) + 20 tRNA(Val) + 9 tRNA(Asp) + 13 tRNA (Glu) + PAS_chr2-2_0252_peptide  (cytoplasm)

15694. r_PAS_chr2-2_0266_peptide_translation
   302 H2O + 151 ATP + 151 GTP + 3 L-Tyrosyl-tRNA(Tyr) + 8 L-Alanyl-tRNA(Ala) + 7 L-Arginyl-tRNA(Arg) + 2 L-Asparaginyl-tRNA(Asn) + L-Cysteinyl-tRNA(Cys) + 2 L-Glutaminyl-tRNA(Gln) + 6 Glycyl-tRNA(Gly) + 2 L-Histidyl-tRNA(His) + 3 L-Isoleucyl-tRNA(Ile) + 4 L-Leucyl-tRNA(Leu) + 4 L-Lysine-tRNA (Lys) + 4 L-Methionyl-tRNA (Met) + 8 L-Phenylalanyl-tRNA(Phe) + 6 L-Prolyl-tRNA(Pro) + 6 L-Seryl-tRNA(Ser) + 2 L-Threonyl-tRNA(Thr) + 6 L-Valyl-tRNA(Val) + L-Aspartyl-tRNA(Asp) => 302 H+ + 302 Phosphate + 151 ADP + 151 GDP + 3 tRNA(Tyr) + 8 tRNA(Ala) + 7 tRNA(Arg) + 2 tRNA(Asn) + tRNA(Cys) + 2 tRNA(Gln) + 6 tRNA(Gly) + 2 tRNA(His) + 3 tRNA(Ile) + 4 tRNA(Leu) + 4 tRNA(Lys) + 4 tRNA(Met) + 8 tRNA(Phe) + 6 tRNA(Pro) + 6 tRNA(Ser) + 2 tRNA(Thr) + 6 tRNA(Val) + tRNA(Asp) + PAS_chr2-2_0266_peptide  (cytoplasm)

15695. r_PAS_chr2-2_0267_peptide_translation
   1694 H2O + 847 ATP + 847 GTP + 6 L-Tyrosyl-tRNA(Tyr) + 45 L-Alanyl-tRNA(Ala) + 16 L-Arginyl-tRNA(Arg) + 23 L-Asparaginyl-tRNA(Asn) + 7 L-Cysteinyl-tRNA(Cys) + 14 L-Glutaminyl-tRNA(Gln) + 40 Glycyl-tRNA(Gly) + 5 L-Histidyl-tRNA(His) + 25 L-Isoleucyl-tRNA(Ile) + 32 L-Leucyl-tRNA(Leu) + 30 L-Lysine-tRNA (Lys) + 14 L-Methionyl-tRNA (Met) + 11 L-Phenylalanyl-tRNA(Phe) + 24 L-Prolyl-tRNA(Pro) + 24 L-Seryl-tRNA(Ser) + 18 L-Threonyl-tRNA(Thr) + 38 L-Valyl-tRNA(Val) + 23 L-Aspartyl-tRNA(Asp) + 28 L-Glutamyl-tRNA(Glu) => 1694 H+ + 1694 Phosphate + 847 ADP + 847 GDP + 6 tRNA(Tyr) + 45 tRNA(Ala) + 16 tRNA(Arg) + 23 tRNA(Asn) + 7 tRNA(Cys) + 14 tRNA(Gln) + 40 tRNA(Gly) + 5 tRNA(His) + 25 tRNA(Ile) + 32 tRNA(Leu) + 30 tRNA(Lys) + 14 tRNA(Met) + 11 tRNA(Phe) + 24 tRNA(Pro) + 24 tRNA(Ser) + 18 tRNA(Thr) + 38 tRNA(Val) + 23 tRNA(Asp) + 28 tRNA (Glu) + PAS_chr2-2_0267_peptide  (cytoplasm)

15696. r_PAS_chr2-2_0272_peptide_translation
   2878 H2O + 1439 ATP + 1439 GTP + 24 L-Tyrosyl-tRNA(Tyr) + 27 L-Alanyl-tRNA(Ala) + 29 L-Arginyl-tRNA(Arg) + 40 L-Asparaginyl-tRNA(Asn) + 9 L-Cysteinyl-tRNA(Cys) + 30 L-Glutaminyl-tRNA(Gln) + 30 Glycyl-tRNA(Gly) + 17 L-Histidyl-tRNA(His) + 54 L-Isoleucyl-tRNA(Ile) + 107 L-Leucyl-tRNA(Leu) + 57 L-Lysine-tRNA (Lys) + 8 L-Methionyl-tRNA (Met) + 35 L-Phenylalanyl-tRNA(Phe) + 28 L-Prolyl-tRNA(Pro) + 56 L-Seryl-tRNA(Ser) + 42 L-Threonyl-tRNA(Thr) + 6 L-Tryptophanyl-tRNA(Trp) + 38 L-Valyl-tRNA(Val) + 36 L-Aspartyl-tRNA(Asp) + 46 L-Glutamyl-tRNA(Glu) => 2878 H+ + 2878 Phosphate + 1439 ADP + 1439 GDP + 24 tRNA(Tyr) + 27 tRNA(Ala) + 29 tRNA(Arg) + 40 tRNA(Asn) + 9 tRNA(Cys) + 30 tRNA(Gln) + 30 tRNA(Gly) + 17 tRNA(His) + 54 tRNA(Ile) + 107 tRNA(Leu) + 57 tRNA(Lys) + 8 tRNA(Met) + 35 tRNA(Phe) + 28 tRNA(Pro) + 56 tRNA(Ser) + 42 tRNA(Thr) + 6 tRNA(Trp) + 38 tRNA(Val) + 36 tRNA(Asp) + 46 tRNA (Glu) + PAS_chr2-2_0272_peptide  (cytoplasm)

15697. r_PAS_chr2-2_0276_peptide_translation
   1662 H2O + 831 ATP + 831 GTP + 12 L-Tyrosyl-tRNA(Tyr) + 28 L-Alanyl-tRNA(Ala) + 10 L-Arginyl-tRNA(Arg) + 16 L-Asparaginyl-tRNA(Asn) + 10 L-Cysteinyl-tRNA(Cys) + 11 L-Glutaminyl-tRNA(Gln) + 29 Glycyl-tRNA(Gly) + 11 L-Histidyl-tRNA(His) + 33 L-Isoleucyl-tRNA(Ile) + 52 L-Leucyl-tRNA(Leu) + 13 L-Lysine-tRNA (Lys) + 12 L-Methionyl-tRNA (Met) + 38 L-Phenylalanyl-tRNA(Phe) + 24 L-Prolyl-tRNA(Pro) + 30 L-Seryl-tRNA(Ser) + 22 L-Threonyl-tRNA(Thr) + 14 L-Tryptophanyl-tRNA(Trp) + 29 L-Valyl-tRNA(Val) + 11 L-Aspartyl-tRNA(Asp) + 10 L-Glutamyl-tRNA(Glu) => 1662 H+ + 1662 Phosphate + 831 ADP + 831 GDP + 12 tRNA(Tyr) + 28 tRNA(Ala) + 10 tRNA(Arg) + 16 tRNA(Asn) + 10 tRNA(Cys) + 11 tRNA(Gln) + 29 tRNA(Gly) + 11 tRNA(His) + 33 tRNA(Ile) + 52 tRNA(Leu) + 13 tRNA(Lys) + 12 tRNA(Met) + 38 tRNA(Phe) + 24 tRNA(Pro) + 30 tRNA(Ser) + 22 tRNA(Thr) + 14 tRNA(Trp) + 29 tRNA(Val) + 11 tRNA(Asp) + 10 tRNA (Glu) + PAS_chr2-2_0276_peptide  (cytoplasm)

15698. r_PAS_chr2-2_0278_peptide_translation
   870 H2O + 435 ATP + 435 GTP + 6 L-Tyrosyl-tRNA(Tyr) + 17 L-Alanyl-tRNA(Ala) + 9 L-Arginyl-tRNA(Arg) + 6 L-Asparaginyl-tRNA(Asn) + L-Cysteinyl-tRNA(Cys) + 7 L-Glutaminyl-tRNA(Gln) + 14 Glycyl-tRNA(Gly) + 4 L-Histidyl-tRNA(His) + 10 L-Isoleucyl-tRNA(Ile) + 25 L-Leucyl-tRNA(Leu) + 24 L-Lysine-tRNA (Lys) + 3 L-Methionyl-tRNA (Met) + 13 L-Phenylalanyl-tRNA(Phe) + 10 L-Prolyl-tRNA(Pro) + 20 L-Seryl-tRNA(Ser) + 15 L-Threonyl-tRNA(Thr) + 3 L-Tryptophanyl-tRNA(Trp) + 15 L-Valyl-tRNA(Val) + 5 L-Aspartyl-tRNA(Asp) + 10 L-Glutamyl-tRNA(Glu) => 870 H+ + 870 Phosphate + 435 ADP + 435 GDP + 6 tRNA(Tyr) + 17 tRNA(Ala) + 9 tRNA(Arg) + 6 tRNA(Asn) + tRNA(Cys) + 7 tRNA(Gln) + 14 tRNA(Gly) + 4 tRNA(His) + 10 tRNA(Ile) + 25 tRNA(Leu) + 24 tRNA(Lys) + 3 tRNA(Met) + 13 tRNA(Phe) + 10 tRNA(Pro) + 20 tRNA(Ser) + 15 tRNA(Thr) + 3 tRNA(Trp) + 15 tRNA(Val) + 5 tRNA(Asp) + 10 tRNA (Glu) + PAS_chr2-2_0278_peptide  (cytoplasm)

15699. r_PAS_chr2-2_0279_peptide_translation
   1226 H2O + 613 ATP + 613 GTP + 13 L-Tyrosyl-tRNA(Tyr) + 17 L-Alanyl-tRNA(Ala) + 10 L-Arginyl-tRNA(Arg) + 19 L-Asparaginyl-tRNA(Asn) + 2 L-Cysteinyl-tRNA(Cys) + 5 L-Glutaminyl-tRNA(Gln) + 12 Glycyl-tRNA(Gly) + 9 L-Histidyl-tRNA(His) + 13 L-Isoleucyl-tRNA(Ile) + 28 L-Leucyl-tRNA(Leu) + 28 L-Lysine-tRNA (Lys) + 6 L-Methionyl-tRNA (Met) + 16 L-Phenylalanyl-tRNA(Phe) + 12 L-Prolyl-tRNA(Pro) + 27 L-Seryl-tRNA(Ser) + 25 L-Threonyl-tRNA(Thr) + 5 L-Tryptophanyl-tRNA(Trp) + 21 L-Valyl-tRNA(Val) + 24 L-Aspartyl-tRNA(Asp) + 14 L-Glutamyl-tRNA(Glu) => 1226 H+ + 1226 Phosphate + 613 ADP + 613 GDP + 13 tRNA(Tyr) + 17 tRNA(Ala) + 10 tRNA(Arg) + 19 tRNA(Asn) + 2 tRNA(Cys) + 5 tRNA(Gln) + 12 tRNA(Gly) + 9 tRNA(His) + 13 tRNA(Ile) + 28 tRNA(Leu) + 28 tRNA(Lys) + 6 tRNA(Met) + 16 tRNA(Phe) + 12 tRNA(Pro) + 27 tRNA(Ser) + 25 tRNA(Thr) + 5 tRNA(Trp) + 21 tRNA(Val) + 24 tRNA(Asp) + 14 tRNA (Glu) + PAS_chr2-2_0279_peptide  (cytoplasm)

15700. r_PAS_chr2-2_0283_peptide_translation
   614 H2O + 307 ATP + 307 GTP + 10 L-Tyrosyl-tRNA(Tyr) + 9 L-Alanyl-tRNA(Ala) + 6 L-Arginyl-tRNA(Arg) + L-Asparaginyl-tRNA(Asn) + 2 L-Cysteinyl-tRNA(Cys) + 4 L-Glutaminyl-tRNA(Gln) + 15 Glycyl-tRNA(Gly) + 6 L-Histidyl-tRNA(His) + 14 L-Isoleucyl-tRNA(Ile) + 15 L-Leucyl-tRNA(Leu) + 10 L-Lysine-tRNA (Lys) + 4 L-Methionyl-tRNA (Met) + 4 L-Phenylalanyl-tRNA(Phe) + 11 L-Prolyl-tRNA(Pro) + 9 L-Seryl-tRNA(Ser) + 8 L-Threonyl-tRNA(Thr) + 2 L-Tryptophanyl-tRNA(Trp) + 16 L-Valyl-tRNA(Val) + 4 L-Aspartyl-tRNA(Asp) + 3 L-Glutamyl-tRNA(Glu) => 614 H+ + 614 Phosphate + 307 ADP + 307 GDP + 10 tRNA(Tyr) + 9 tRNA(Ala) + 6 tRNA(Arg) + tRNA(Asn) + 2 tRNA(Cys) + 4 tRNA(Gln) + 15 tRNA(Gly) + 6 tRNA(His) + 14 tRNA(Ile) + 15 tRNA(Leu) + 10 tRNA(Lys) + 4 tRNA(Met) + 4 tRNA(Phe) + 11 tRNA(Pro) + 9 tRNA(Ser) + 8 tRNA(Thr) + 2 tRNA(Trp) + 16 tRNA(Val) + 4 tRNA(Asp) + 3 tRNA (Glu) + PAS_chr2-2_0283_peptide  (cytoplasm)